2702.457 (emmamglass/bacterialvaginosis_interactions): Propanoate metabolism
Organism: Gardnerella vaginalis
5 reactions and 4 genes.
The model file names no subsystems; reactions are grouped by the subsystem or pathway that their identifiers have in BiGG, VMH, KEGG or MetaCyc, so a group may be only a fragment of its pathway.
The model names genes by KEGG entries, such as gva:HMPREF0424_0663. These are probably homologs, not this organism's own genes.

1. 2-Hydroxybutyrate:NAD+ oxidoreductase (rxn00741_c), EC 1.1.1.27
   2-Hydroxybutyrate + NAD <=> 2-Oxobutyrate + NADH + H+  (cytosol)
   Genes: gva:HMPREF0424_0663

2. 2-Oxobutanoate formate lyase (rxn35425_c), EC 2.3.1.-, 2.3.1.54
   CoA + 2-Oxobutyrate <=> Formate + Propionyl-CoA  (cytosol)
   Genes: gvg:HMPREF0421_20633

3. PTAALT-RXN (rxn28107_c), EC 2.3.1.-, 2.3.1.222, 2.3.1.8
   Propionyl-CoA + Phosphate <=> Propionyl phosphate + CoA  (cytosol)
   Genes: gva:HMPREF0424_0624

4. ATP:propanoate phosphotransferase (rxn28091_c), EC 2.7.2.1, 2.7.2.15
   Propionate + ATP <=> ADP + Propionyl phosphate  (cytosol)
   Genes: gva:HMPREF0424_0623

5. Malonyl-Coa:Pyruvate Carboxytransferase (rxn00258_c), EC 2.1.3.1
   Pyruvate + Malonyl-CoA <=> Acetyl-CoA + Oxaloacetate  (cytosol)